One subsystem of AGORA2 Klebsiella pneumoniae subsp pneumoniae KPNIH5, a genome-scale metabolic model of Klebsiella pneumoniae subsp pneumoniae KPNIH5, version 2.01: 46 reactions and 98 genes.
Reactions are grouped by the subsystem they have in other AGORA2 strains.

reaction | equation | compartment | EC | gene rule | PMID
1-Pyrroline-4-hydroxy-2-carboxylate aminohydrolase (decyclizing) | 1-Pyrroline-4-hydroxy-2-carboxylate + Water + proton ⇌ 2,5-Dioxopentanoate + Ammonium | cytoplasm | 3.5.4.22 | WP_004152032.1 or KPNIH5_RS22860 | -
trans-4-Hydroxy-L-proline 2-epimerase | trans-4-hydroxy-L-proline ⇌ cis-4-Hydroxy-D-proline | cytoplasm | 5.1.1.8 | WP_002912648.1 | -
5-deoxyadenosine nuclosidase | 5-Deoxyadenosine + Water → 5-deoxyribose + Adenine | cytoplasm | - | - | -
N-acetylornithine carbamoyltransferase | N(2)-acetyl-L-ornithine + Carbamoyl phosphate → N-Acetyl-L-citrulline + hydrogenphosphate | cytoplasm | 2.1.3.9 | KPNIH5_RS09515 or WP_002913734.1 or KPNIH5_RS18990 or WP_002895757.1 or WP_002893604.1 or WP_002916513.1 or WP_002895753.1 or WP_002893603.1 | -
Trans-aconitate methyltransferase | trans-Aconitate + S-Adenosyl-L-methionine → E-3-carboxy-2-pentenedioate 6-methyl ester + S-Adenosyl-L-homocysteine | cytoplasm | 2.1.1.144 | KPNIH5_RS17705 or WP_004151628.1 | -
S-Adenosyl-L-methionine:[myelin-basic-protein]-arginine N-omega methyltransferase | S-Adenosyl-L-methionine + [Myeline basic protein] L-arginine ⇌ S-Adenosyl-L-homocysteine + proton + [Myeline basic protein] N(omega)-methyl-L-arginine | cytoplasm | - | WP_004151753.1 or WP_002894756.1 | -
acetylornithine transaminase | N(2)-acetyl-L-ornithine + 2-Oxoglutarate ⇌ 2-acetamido-5-oxopentanoate + L-glutamate | cytoplasm | 2.6.1.11 | 1087444.3.3094_7.peg | -
glutamate 5-kinase | ATP + L-glutamate → ADP + L-Glutamate 5-phosphate | cytoplasm | 2.7.2.11 | 1087444.3.5308.peg | -
Glutamate-5-semialdehyde dehydrogenase, reversible | L-Glutamate 5-phosphate + proton + Nicotinamide adenine dinucleotide phosphate - reduced ⇌ L-Glutamate 5-semialdehyde + Nicotinamide adenine dinucleotide phosphate + hydrogenphosphate | cytoplasm | 1.2.1.41 | 1087444.3.5309.peg | -
ornithine transacetylase | N(2)-acetyl-L-ornithine + L-glutamate ⇌ N-acetyl-L-glutamate(2-) + Ornithine | cytoplasm | 2.3.1.35 | 1087444.3.2123_17.peg or 1087444.3.3093_17.peg | -
acetylglutamate kinase | N-acetyl-L-glutamate(2-) + ATP → N-acetyl-L-gamma-glutamyl phosphate(3-) + ADP | cytoplasm | 2.7.2.8 | WP_002883014.1 or KPNIH5_RS12570 or KPNIH5_RS12570 or WP_002883014.1 | -
L-Arginine:glycine amidinotransferase | 4-Aminobutanoate + L-arginine ⇌ 4-Guanidinobutanoate + Ornithine | cytoplasm | - | KPNIH5_RS09520 or WP_002887897.1 or KPNIH5_RS21845 or WP_002913732.1 or KPNIH5_RS12600 | -
4-Guanidinobutanoate amidinohydrolase | 4-Guanidinobutanoate + Water ⇌ 4-Aminobutanoate + Urea | cytoplasm | - | WP_002894156.1 or KPNIH5_RS09880 or KPNIH5_RS20595 or WP_002920241.1 or KPNIH5_RS08870 | -
urease | Water + 2 proton + Urea → Carbon dioxide + 2 Ammonium | cytoplasm | 3.5.1.5 | (KPNIH5_RS27315 and KPNIH5_RS27320 and KPNIH5_RS27310) or (KPNIH5_RS27305 and (KPNIH5_RS27295 or WP_002916877.1) and (KPNIH5_RS27300 or WP_004150924.1) and (KPNIH5_RS27325 or WP_002916869.1)) | -
Adenosylmethionine Decarboxylase | S-Adenosyl-L-methionine + proton → S-Adenosylmethioninamine + Carbon dioxide | cytoplasm | 4.1.1.50 | KPNIH5_RS22435 | -
allophanate hydrolase | Allophanate + Water + 3 proton → 2 Carbon dioxide + 2 Ammonium | cytoplasm | 3.5.1.54 | KPNIH5_RS07075 and KPNIH5_RS07080 | -
amidase | 4-Guanidinobutanamide + Water → 4-Guanidinobutanoate + Ammonium | cytoplasm | 3.5.1.4 | KPNIH5_RS06275 or KPNIH5_RS07455 | -
amidase | Water + 2-Phenylacetamide → Ammonium + phenylacetate | cytoplasm | 3.5.1.4 | KPNIH5_RS07455 or KPNIH5_RS06275 | -
amidase | Acetamide + Water → Acetate + Ammonium | cytoplasm | 3.5.1.4 | KPNIH5_RS07455 or KPNIH5_RS06275 | -
amidase | Acrylamide + Water → acrylate + Ammonium | cytoplasm | 3.5.1.4 | KPNIH5_RS06275 or KPNIH5_RS07455 | -
arginine decarboxylase | L-arginine + proton → agmatinium(2+) + Carbon dioxide | cytoplasm | 4.1.1.19 | KPNIH5_RS18900 or WP_002916576.1 | -
agmatinase | agmatinium(2+) + Water → Putrescine + Urea | cytoplasm | 3.5.3.11 | KPNIH5_RS18905 or WP_002916572.1 or WP_004151024.1 | -
Spermidine:putrescine 4-aminobutyltransferase | Putrescine + Spermidine ⇌ trimethylenediaminium + Homospermidine | cytoplasm | - | KPNIH5_RS12640 | -
Putrescine:putrescine 4-aminobutyltransferase (ammonia-forming) | 2 Putrescine ⇌ Homospermidine + Ammonium | cytoplasm | - | KPNIH5_RS12640 | -
Putrescine Transaminase | 2-Oxoglutarate + Putrescine → 4-Aminobutanal + L-glutamate | cytoplasm | 2.6.1.29 | KPNIH5_RS27135 or WP_004174227.1 | -
Arginine racemase | L-arginine ⇌ D-arginine | cytoplasm | - | KPNIH5_RS25115 or KPNIH5_RS07940 | -
Arginine succinyltransferase | L-arginine + Succinyl-CoA → Coenzyme A + proton + N2-Succinyl-L-arginine | cytoplasm | 2.3.1.109 | KPNIH5_RS11645 or WP_002901491.1 or WP_002902981.1 or KPNIH5_RS18470 | -
Succinylarginine dihydrolase | 2 Water + 2 proton + N2-Succinyl-L-arginine → Carbon dioxide + 2 Ammonium + N2-Succinyl-L-ornithine | cytoplasm | 2.6.1.69 | WP_002903055.1 or KPNIH5_RS11655 or KPNIH5_RS18480 or WP_002901534.1 | -
Succinylornithine transaminase | 2-Oxoglutarate + N2-Succinyl-L-ornithine → L-glutamate + N2-Succinyl-L-glutamate 5-semialdehyde | cytoplasm | 2.6.1.81 | KPNIH5_RS18465 or KPNIH5_RS11640 | -
Succinylglutamic semialdehyde dehydrogenase | Water + Nicotinamide adenine dinucleotide + N2-Succinyl-L-glutamate 5-semialdehyde → 2 proton + Nicotinamide adenine dinucleotide - reduced + N2-Succinyl-L-glutamate | cytoplasm | 1.2.1.71 | KPNIH5_RS18475 or KPNIH5_RS11650 | -
Succinylglutamate desuccinylase | Water + N2-Succinyl-L-glutamate → L-glutamate + Succinate | cytoplasm | 3.5.1.96 | KPNIH5_RS18485 or WP_002901538.1 or WP_002903056.1 or KPNIH5_RS11660 or WP_002901538.1 or KPNIH5_RS18485 or WP_002903056.1 or KPNIH5_RS11660 | -
Creatinine iminohydrolase | creatinine + Water + proton ⇌ N-Methylhydantoin + Ammonium | cytoplasm | - | WP_002901778.1 or KPNIH5_RS11920 | -
L-Erythro-4-Hydroxyglutamate:2-Oxoglutarate Aminotransferase | 2-Oxoglutarate + erythro-4-hydroxy-L-glutamate(1-) → 4-hydroxy-2-oxoglutarate(2-) + L-glutamate | cytoplasm | 2.6.1.1 | KPNIH5_RS24790 or KPNIH5_RS01620 or KPNIH5_RS23215 or KPNIH5_RS18185 or KPNIH5_RS01625 | -
2-dehydro-3-deoxy-phosphogluconate aldolase | 4-hydroxy-2-oxoglutarate(2-) ⇌ glyoxylate + Pyruvate | cytoplasm | 4.1.2.14 | ((KPNIH5_RS20105 or KPNIH5_RS11095) and KPNIH5_RS20105) or KPNIH5_RS11095 or KPNIH5_RS20105 | -
gamma-glutamyl-gamma aminobutyric acid dehydrogenase | gamma-glutamyl-gamma-butyraldehyde + Water + Nicotinamide adenine dinucleotide phosphate ⇌ gamma-glutamyl-gamma aminobutyric acid + 2 proton + Nicotinamide adenine dinucleotide phosphate - reduced | cytoplasm | 1.2.1.- | KPNIH5_RS24530 or KPNIH5_RS20840 or WP_002920570.1 or WP_002913227.1 or KPNIH5_RS12360 or WP_002905425.1 | -
Gamma-glutamyl-gamma aminobutyric acid dehydrogenase, NAD | gamma-glutamyl-gamma-butyraldehyde + Water + Nicotinamide adenine dinucleotide ⇌ gamma-glutamyl-gamma aminobutyric acid + 2 proton + Nicotinamide adenine dinucleotide - reduced | cytoplasm | 1.2.1.- | KPNIH5_RS24530 or KPNIH5_RS20840 or KPNIH5_RS12360 or WP_002920570.1 or WP_002913227.1 or WP_002905425.1 | -
methylthioadenosine nucleosidase | 5-Methylthioadenosine + Water → 5-Methylthio-D-ribose + Adenine | cytoplasm | 3.2.2.16 | KPNIH5_RS11320 and KPNIH5_RS11320 | -
5-methylthioribose kinase | 5-Methylthio-D-ribose + ATP → 5-Methylthio-5-deoxy-D-ribose 1-phosphate + ADP + proton | cytoplasm | 2.7.1.100 | KPNIH5_RS08840 | -
5-Methylthioribose-1-Phosphate Isomerase | 5-Methylthio-5-deoxy-D-ribose 1-phosphate ⇌ 5-Methylthio-5-deoxy-D-ribulose 1-phosphate | cytoplasm | 5.3.1.23 | KPNIH5_RS08845 | -
5-Methylthio-5-Deoxy-D-Ribulose 1-Phosphate Dehydratase | 5-Methylthio-5-deoxy-D-ribulose 1-phosphate → 2,3-diketo-5-methylthio-1-phosphopentane + Water | cytoplasm | 4.2.1.109 | KPNIH5_RS08885 | -
L-ProlineNADP+ 5-oxidoreductase | Nicotinamide adenine dinucleotide phosphate + L-proline ⇌ 1-Pyrroline-5-carboxylate + 2 proton + Nicotinamide adenine dinucleotide phosphate - reduced | cytoplasm | 1.5.1.2 | KPNIH5_RS22670 or WP_002890227.1 | -
L-ProlineNAD+ 5-Oxidoreductase | Nicotinamide adenine dinucleotide + L-proline → 1-Pyrroline-5-carboxylate + 2 proton + Nicotinamide adenine dinucleotide - reduced | cytoplasm | 1.5.1.2, 1.5.99.8 | WP_002890227.1 or KPNIH5_RS22670 | -
Glutathionylspermidine amidase | Glutathionylspermidine + Water → Reduced glutathione + Spermidine | cytoplasm | 3.5.1.78 | KPNIH5_RS27570 or KPNIH5_RS21470 | -
Glutathionylspermidine synthetase | ATP + Reduced glutathione + Spermidine → ADP + Glutathionylspermidine + proton + hydrogenphosphate | cytoplasm | 6.3.1.8 | KPNIH5_RS27570 | -
Spermidine acetyltransferase | Acetyl-CoA + Spermidine → N(1)-acetylspermidinium(2+) + Coenzyme A + proton | cytoplasm | 2.3.1.57 | KPNIH5_RS06840 or WP_002903719.1 | -
Spermidine acetyltransferase (N8) | Acetyl-CoA + Spermidine → Coenzyme A + proton + N(8)-acetylspermidinium(2+) | cytoplasm | 2.3.1.57, 2.6.1.29 | KPNIH5_RS06840 or WP_002903719.1 | -

Genes: WP_004152032.1, KPNIH5_RS22860, WP_002894156.1, KPNIH5_RS09880, KPNIH5_RS20595, WP_002920241.1, KPNIH5_RS08870, WP_002912648.1, WP_002883014.1, KPNIH5_RS12570, KPNIH5_RS09515, WP_002913734.1, KPNIH5_RS18990, WP_002895757.1, WP_002893604.1, WP_002916513.1, WP_002895753.1, WP_002893603.1, KPNIH5_RS17705, WP_004151628.1, 1087444.3.3094_7.peg, KPNIH5_RS22435, KPNIH5_RS18905, WP_002916572.1, WP_004151024.1, KPNIH5_RS07075, KPNIH5_RS07080, KPNIH5_RS06275, KPNIH5_RS07455, KPNIH5_RS09520, WP_002887897.1, KPNIH5_RS21845, WP_002913732.1, KPNIH5_RS12600, KPNIH5_RS18900, WP_002916576.1, KPNIH5_RS25115, KPNIH5_RS07940, KPNIH5_RS11645, WP_002901491.1, WP_002902981.1, KPNIH5_RS18470, WP_002901778.1, KPNIH5_RS11920, KPNIH5_RS20105, KPNIH5_RS11095, KPNIH5_RS24790, KPNIH5_RS01620, KPNIH5_RS23215, KPNIH5_RS18185, KPNIH5_RS01625, 1087444.3.5309.peg, KPNIH5_RS24530, KPNIH5_RS20840, WP_002920570.1, WP_002913227.1, KPNIH5_RS12360, WP_002905425.1, 1087444.3.5308.peg, KPNIH5_RS27570, KPNIH5_RS21470, WP_004151753.1, WP_002894756.1, KPNIH5_RS08885, KPNIH5_RS11320, KPNIH5_RS08845, KPNIH5_RS08840, 1087444.3.2123_17.peg, 1087444.3.3093_17.peg, KPNIH5_RS22670, WP_002890227.1, KPNIH5_RS12640, KPNIH5_RS27135, WP_004174227.1, WP_002903055.1, KPNIH5_RS11655, KPNIH5_RS18480, WP_002901534.1, KPNIH5_RS18485, WP_002901538.1, WP_002903056.1, KPNIH5_RS11660, KPNIH5_RS18475, KPNIH5_RS11650, KPNIH5_RS18465, KPNIH5_RS11640, KPNIH5_RS06840, WP_002903719.1, KPNIH5_RS27315, KPNIH5_RS27320, KPNIH5_RS27310, KPNIH5_RS27305, KPNIH5_RS27295, WP_002916877.1, KPNIH5_RS27300, WP_004150924.1, KPNIH5_RS27325, WP_002916869.1

Subsystem: Arginine and proline metabolism